One subsystem of Model Exported from COBRA Toolbox (emilpaulitz/PCM), a genome-scale metabolic model of an organism or community that the file does not name: 9 reactions and 1 gene.

- 2 H+, proton + Chorismate → Isochorismate in the chloroplast. chorismate hydroxymutase, encoded by ATShahdara_1G66940.
- Isochorismate → 2 H+, proton + Chorismate in the chloroplast. chorismate hydroxymutase (reversible), encoded by ATShahdara_1G66940.
- Adenosine 5-triphosphate + 3 H+, proton + 2-Succinylbenzoate + Coenzyme A → Adenosine 5-monophosphate + Diphosphate, Pyrophosphate + 2-Succinylbenzoyl-CoA in the chloroplast. O-succinylbenzoate:CoA ligase (AMP-forming), no gene assigned. Imported from aragem model, gpr from Uniprot
- 2-Succinylbenzoyl-CoA → H2O, water + 1,4-Dihydroxy-2-naphthoyl-CoA in the chloroplast. 4-(2-carboxyphenyl)-4-oxobutanoyl-CoA dehydratase (cyclizing), no gene assigned. Evidence and GPR from Uniprot or BRENDA
- H2O, water + 1,4-Dihydroxy-2-naphthoyl-CoA → 4 H+, proton + 1,4-Dihydroxy-2-naphthoate + Coenzyme A in the chloroplast. 1,4-dihydroxy-2-naphthoyl-CoA hydrolase, no gene assigned.
- 4 H+, proton + 1,4-Dihydroxy-2-naphthoate + Coenzyme A → H2O, water + 1,4-Dihydroxy-2-naphthoyl-CoA in the chloroplast. 1,4-dihydroxy-2-naphthoyl-CoA hydrolase (reversible), no gene assigned.
- alpha-Ketoglutarate, 2-Oxoglutarate + 2 H+, proton + Isochorismate → 2-Succinyl-5-enolpyruvyl-6-hydroxy-3-cyclohexene-1-carboxylate + CO2, carbon dioxide in the chloroplast. 2-succinyl-5-enolpyruvyl-6-hydroxy-3-cyclohexene-1-carboxylate synthase, no gene assigned. Imported from aragem model, gpr from Uniprot
- 2-Succinyl-5-enolpyruvyl-6-hydroxy-3-cyclohexene-1-carboxylate → Pyruvate + H+, proton + (1R,6R)-6-Hydroxy-2-succinylcyclohexa-2,4-diene-1-carboxylate in the chloroplast. 2-succinyl-6-hydroxy-2,4-cyclohexadiene-1-carboxylate synthase, no gene assigned. Imported from aragem model, gpr from Uniprot
- (1R,6R)-6-Hydroxy-2-succinylcyclohexa-2,4-diene-1-carboxylate → H2O, water + 2-Succinylbenzoate in the chloroplast. (1R,6R)-6-hydroxy-2-succinylcyclohexa-2,4-diene-1-carboxylate hydrolyase (2-succinylbenzoate-forming), no gene assigned. Imported from aragem model, gpr from Uniprot

Subsystem: MetaCyc:2-carboxy-1,4-naphthoquinol biosynthesis